Sphingolipid metabolism in an organism that the file does not name
Subsystem of iCEL1314 (Mouse-GEM), a genome-scale metabolic model of an organism that the file does not name. It holds 23 reactions and 40 genes.

1. RC01281, EC 2.3.1.50
   H+ + L-Serine + Fatty acyl (C17:iso) coa -> CO2 + CoA + 3-Dehydrosphinganine  (cytosol)
   Genes: sptl-1 or sptl-2 or sptl-3

2. RC02978, EC 1.1.1.102
   H+ + NADPH + 3-Dehydrosphinganine -> NADP+ + Sphinganine  (cytosol)
   Genes: TBD

3. RC06517, EC 2.3.1.24
   R total Coenzyme A + Sphinganine <-> H+ + CoA + dihydroceramide  (cytosol)
   Genes: hyl-1 or hyl-2 or lagr-1

4. RC06518, EC 3.5.1.23
   H2O + dihydroceramide -> R total + Sphinganine  (cytosol)
   Genes: W02F12.2

5. RC02976, EC 2.7.1.91
   ATP + Sphinganine -> H+ + ADP + Sphinganine 1-phosphate  (cytosol)
   Genes: sphk-1

6. RC02464, EC 4.1.2.27
   Sphinganine 1-phosphate -> Ethanolamine phosphate + 15-methylhexadecanal  (cytosol)
   Genes: spl-1 or tag-38

7. RC06520, EC 3.1.3.4
   H2O + Sphinganine 1-phosphate -> Phosphate + Sphinganine  (cytosol)
   Genes: F13E6.5 or F53C3.13 or T28D9.3

8. RC06519, EC 1.14.-.-
   H+ + O2 + NADPH + dihydroceramide -> 2 H2O + NADP+ + ceramide  (cytosol)
   Genes: F33D4.4 or ttm-5

9. RC01496, EC 2.3.1.24
   R total Coenzyme A + Sphingosine <-> H+ + CoA + ceramide  (cytosol)
   Genes: hyl-1 or hyl-2 or lagr-1

10. RC01494, EC 3.5.1.23
   H2O + ceramide -> R total + Sphingosine  (cytosol)
   Genes: W02F12.2 or (asah-2 or asah-1)

11. RC01926, EC 2.7.1.91
   ATP + Sphingosine -> H+ + ADP + Sphingosine 1-phosphate  (cytosol)
   Genes: sphk-1

12. RC06521, EC 3.1.3.4
   H2O + Sphingosine 1-phosphate -> Phosphate + Sphingosine  (cytosol)
   Genes: F13E6.5 or F53C3.13 or T28D9.3

13. RC08969, EC 2.7.8.27
   Phosphatidylcholine + ceramide -> Sphingomyelin + diacylglycerol (phospholipids)  (cytosol)
   Genes: W07E6.3 or sms-1 or sms-2 or sms-3

14. RC02541, EC 3.1.4.12
   H2O + Sphingomyelin -> H+ + Choline phosphate + ceramide  (cytosol)
   Genes: (asm-1 or asm-2 or asm-3) or T27F6.6 or R05D11.9

15. RC01495, EC 2.7.1.138
   ATP + ceramide -> H+ + ADP + Ceramide 1-phosphate  (cytosol)
   Genes: cerk-1

16. RC06522, EC 3.1.3.4
   H2O + Ceramide 1-phosphate -> Phosphate + ceramide  (cytosol)
   Genes: F13E6.5 or F53C3.13 or T28D9.3

17. RC01497, EC 2.4.1.80
   UDPglucose + ceramide -> H+ + UDP + glucocerebroside  (cytosol)
   Genes: cgt-1 or cgt-2 or cgt-3

18. RC01498, EC 3.2.1.45
   H2O + glucocerebroside -> D-Glucose + ceramide  (cytosol)
   Genes: (R08F11.1 or hpo-13) or (gba-1 or gba-2 or gba-3 or gba-4)

19. RC01500, EC 2.7.1.47
   UDPgalactose + ceramide <-> H+ + UDP + galactocerebroside  (cytosol)
   Genes: TBD

20. RC03617, EC 3.2.1.46
   H2O + galactocerebroside -> D-Galactose + ceramide  (cytosol)
   Genes: C29E4.10

21. RC06099, EC 3.2.1.23
   H2O + galactosyl glucosyl ceramide <-> D-Galactose + glucocerebroside  (cytosol)
   Genes: bgal-1 or bgal-2

22. RC02543, EC 2.3.1.24
   R total Coenzyme A + sphingosylphosphorylcholine <-> H+ + CoA + Sphingomyelin  (cytosol)
   Genes: hyl-1 or hyl-2 or lagr-1

23. RCC0060, EC 1.14.-.-
   H+ + NADH + O2 + dihydroceramide -> NAD+ + 2 H2O + ceramide  (cytosol)
   Genes: F33D4.4 or ttm-5